A KEGG organism pathway
Organism: Porphyromonas gingivalis ATCC 33277 (Prokaryotes > Bacteria > Bacteroidota > Porphyromonas)
Derived from the reference map by orthology, which does not show that the pathway is active here.

Genes:
* PGN_1388: DNA ligase [K01972; EC 6.5.1.2]
* PGN_0034: DNA polymerase III alpha subunit [K02337; EC 2.7.7.7]
* PGN_1786: putative DNA polymerase III beta chain [K02338; EC 2.7.7.7]
* PGN_1001: conserved hypothetical protein [K02340; EC 2.7.7.7]
* PGN_1015: putative DNA polymerase III delta prime subunit [K02341; EC 2.7.7.7]
* PGN_0327: putative DNA polymerase III epsilon chain [K02342; EC 2.7.7.7]
* PGN_1785: putative DNA polymerase III epsilon chain [K02342; EC 2.7.7.7]
* PGN_0894: DNA polymerase III, gamma and tau subunits [K02343; EC 2.7.7.7]
* PGN_0369: single-strand DNA-binding protein [K03111]
* PGN_2042: DNA mismatch repair protein MutS [K03555]
* PGN_1555: DNA mismatch repair protein MutL [K03572]
* PGN_1225: probable exodeoxyribonuclease VII large subunit [K03601; EC 3.1.11.6]
* PGN_0840: conserved hypothetical protein [K03602; EC 3.1.11.6]
* PGN_1314: ATP-dependent DNA helicase [K03657; EC 5.6.2.4]
* PGN_1903: putative adenine-specific DNA methyltransferase [K06223; EC 2.1.1.72]
* PGN_1168: probable DNA mismatch repair protein MutS [K07456]
* PGN_1581: DNA mismatch repair protein MutS [K07456]
* PGN_2003: single-stranded-DNA-specific exonuclease [K07462; EC 3.1.-.-]

This pathway is Mismatch repair - Porphyromonas gingivalis ATCC 33277.
KEGG pathway pgn03430
Class: Genetic Information Processing > Replication and repair
